KBase model GCF_000145235.1: Pantothenate and CoA biosynthesis
Organism: Micromonospora aurantiaca ATCC 27029
11 reactions and 9 genes.
The model file names no subsystems; reactions are grouped by the subsystem or pathway that their identifiers have in BiGG, VMH, KEGG or MetaCyc, so a group may be only a fragment of its pathway.

1. ATP:pantothenate 4'-phosphotransferase (rxn12510_c0), EC 2.7.1.33
   ATP + PAN <=> ADP + H+ + 4-phosphopantothenate  (cytosol)
   Genes: MICAU_RS29195 or MICAU_RS26495

2. (R)-4'-Phosphopantothenate:L-cysteine ligase (rxn09177_c0), EC 6.3.2.5
   CTP + L-Cysteine + 4-phosphopantothenate => PPi + CMP + 2 H+ + (R)-4'-Phosphopantothenoyl-L-cysteine  (cytosol)
   Genes: MICAU_RS11680

3. N-[(R)-4'-Phosphopantothenoyl]-L-cysteine carboxy-lyase (rxn02341_c0), EC 4.1.1.36
   H+ + (R)-4'-Phosphopantothenoyl-L-cysteine => CO2 + Phosphopantetheine  (cytosol)
   Genes: MICAU_RS11680

4. ATP:pantetheine-4'-phosphate adenylyltransferase (rxn02175_c0), EC 2.7.7.3
   ATP + Phosphopantetheine <=> PPi + Dephospho-CoA  (cytosol)
   Genes: MICAU_RS06800

5. ATP:dephospho-CoA 3'-phosphotransferase (rxn00100_c0), EC 2.7.1.24
   ATP + Dephospho-CoA => ADP + CoA + H+  (cytosol)
   Genes: MICAU_RS21775

6. (R)-4'-Phosphopantothenate:L-cysteine ligase (rxn12512_c0), EC 6.3.2.5, 6.3.2.51
   ATP + L-Cysteine + 4-phosphopantothenate => PPi + AMP + 2 H+ + (R)-4'-Phosphopantothenoyl-L-cysteine  (cytosol)
   Genes: MICAU_RS11680

7. (R)-Pantoate:NADP+ 2-oxidoreductase (rxn01790_c0), EC 1.1.1.169
   NADP + Pantoate <=> NADPH + H+ + 2-Dehydropantoate  (cytosol)
   Genes: MICAU_RS06530 or MICAU_RS04220

8. 5,10-Methylenetetrahydrofolate:3-methyl-2-oxobutanoate hydroxymethyltransferase (rxn00912_c0), EC 2.1.2.11
   H2O + 3-Methyl-2-oxobutanoate + 5-10-Methylenetetrahydrofolate <=> Tetrahydrofolate + 2-Dehydropantoate  (cytosol)
   Genes: MICAU_RS23090

9. 2,3-Dihydroxy-3-methylbutanoate:NADP+ oxidoreductase (isomerizing) (rxn02186_c0), EC 1.1.1.86
   NADPH + H+ + ALCTT <=> NADP + 2,3-Dihydroxy-isovalerate  (cytosol)
   Genes: MICAU_RS06530

10. 2,3-Dihydroxy-3-methylbutanoate hydro-lyase (rxn00898_c0), EC 4.2.1.9
   2,3-Dihydroxy-isovalerate => H2O + 3-Methyl-2-oxobutanoate  (cytosol)
   Genes: MICAU_RS06510

11. CoA:apo-[acyl-carrier-protein] pantetheinephosphotransferase (rxn06023_c0), EC 2.7.8.-, 2.7.8.7
   CoA + apo-ACP => Adenosine 3-5-bisphosphate + ACP  (cytosol)